# Metabolic pathways - Clostridium sporogenes (part 2 of 5)
KEGG pathway cld01100
Organism: Clostridium sporogenes (Prokaryotes > Bacteria > Clostridia > Clostridium)
Derived from the reference map by orthology, which does not show that the pathway is active here.

## Phosphatidylethanolamine (PE) biosynthesis, PA => PS => PE (module M00093, complete in this genome)
3) Phosphatidylserine <=> Phosphatidylethanolamine. Phosphatidylserine <=> Phosphatidylethanolamine + CO2 (R02055, EC 4.1.1.65). Catalysed by phosphatidylserine decarboxylase: psd (CLSPO_c00260).

## Arginine biosynthesis, ornithine => arginine (module M00844, complete in this genome)
1) Carbamoyl phosphate + L-Ornithine <=> L-Citrulline. Carbamoyl phosphate + L-Ornithine <=> Orthophosphate + L-Citrulline (R01398, EC 2.1.3.3). Catalysed by ornithine carbamoyltransferase: arcB2 (CLSPO_c26650).
2) L-Citrulline + L-Aspartate <=> N-(L-Arginino)succinate. ATP + L-Citrulline + L-Aspartate <=> AMP + Diphosphate + N-(L-Arginino)succinate (R01954, EC 6.3.4.5). Catalysed by argininosuccinate synthase: argG (CLSPO_c27470).
3) N-(L-Arginino)succinate <=> L-Arginine + Fumarate. N-(L-Arginino)succinate <=> Fumarate + L-Arginine (R01086, EC 4.3.2.1). Catalysed by argininosuccinate lyase: argH (CLSPO_c27460).

## Cysteine biosynthesis, serine => cysteine (module M00021, complete in this genome)
1) L-Serine <=> O-Acetyl-L-serine. L-Serine + Acetyl-CoA <=> O-Acetyl-L-serine + CoA (R00586, EC 2.3.1.30). Catalysed by serine O-acetyltransferase: cysE (CLSPO_c02390), CLSPO_c27630.
2) O-Acetyl-L-serine + Hydrogen sulfide <=> L-Cysteine. O-Acetyl-L-serine + Hydrogen sulfide <=> L-Cysteine + Acetate (R00897, EC 2.5.1.47). Catalysed by cysteine synthase: cysK1 (CLSPO_c02380), mccA (CLSPO_c07590), cysK2 (CLSPO_c11790).

## GABA biosynthesis, eukaryotes, putrescine => GABA (module M00135, complete in this genome)
1) Putrescine <=> N-Acetylputrescine. Reaction R01156. No gene is listed for this step.
2) N-Acetylputrescine <=> N4-Acetylaminobutanal. N-Acetylputrescine + H2O + Oxygen <=> N4-Acetylaminobutanal + Ammonia + Hydrogen peroxide (R04025, EC 1.4.3.4). Catalysed by monoamine oxidase: CLSPO_c11940.
3) N4-Acetylaminobutanal <=> 4-Acetamidobutanoate. N4-Acetylaminobutanal + NAD+ + H2O <=> 4-Acetamidobutanoate + NADH + H+ (R05050, EC 1.2.1.3). Catalysed by aldehyde dehydrogenase (NAD+): CLSPO_c11090.
4) 4-Acetamidobutanoate <=> 4-Aminobutanoate. Reaction R01987. No gene is listed for this step.

## Phosphate acetyltransferase-acetate kinase pathway, acetyl-CoA => acetate (module M00579, complete in this genome)
1) Acetyl-CoA <=> Acetyl phosphate. Acetyl-CoA + Orthophosphate <=> CoA + Acetyl phosphate (R00230, EC 2.3.1.8). Catalysed by phosphate acetyltransferase: pta (CLSPO_c25590); putative phosphotransacetylase: pduL (CLSPO_c21200).
2) Acetyl phosphate <=> Acetate. ATP + Acetate <=> ADP + Acetyl phosphate (R00315, EC 2.7.2.1). Catalysed by acetate kinase: ackA (CLSPO_c25580).

## UDP-ManNAcA biosynthesis, UDP-GlcNAc => UDP-ManNAcA (module M01014, complete in this genome)
1) UDP-N-acetyl-alpha-D-glucosamine <=> UDP-N-acetyl-D-mannosamine (R00420, EC 5.1.3.14). Catalysed by UDP-N-acetylglucosamine 2-epimerase (non-hydrolysing): CLSPO_c01780.
2) UDP-N-acetyl-D-mannosamine <=> UDP-N-acetyl-D-mannosaminouronate. UDP-N-acetyl-D-mannosamine + 2 NAD+ + H2O <=> UDP-N-acetyl-D-mannosaminouronate + 2 NADH + 2 H+ (R03317, EC 1.1.1.336). Catalysed by UDP-N-acetyl-D-mannosaminuronic acid dehydrogenase: wecC (CLSPO_c27670).

## Reductive pentose phosphate cycle (Calvin cycle) (module M00165, partly present)
1) CO2 + D-Ribulose 1,5-bisphosphate <=> 3-Phospho-D-glycerate. Reaction R00024. No gene is listed for this step.
2) 3-Phospho-D-glycerate <=> 3-Phospho-D-glyceroyl phosphate. Reaction R01512 (pgk), as in step 7 of module M00001.
3) 3-Phospho-D-glyceroyl phosphate <=> D-Glyceraldehyde 3-phosphate. Reaction R01061 (gap2, gap1), as in step 6 of module M00001. Alternatively: Reaction R01063 (gap1), as in step 6 of module M00001.
4) D-Glyceraldehyde 3-phosphate <=> Glycerone phosphate. Reaction R01015 (tpiA), as in step 5 of module M00001.
5) D-Glyceraldehyde 3-phosphate + Glycerone phosphate <=> D-Fructose 1,6-bisphosphate. Reaction R01068 (fba), as in step 4 of module M00001.
6) D-Fructose 1,6-bisphosphate <=> D-Fructose 6-phosphate. D-Fructose 1,6-bisphosphate + H2O <=> D-Fructose 6-phosphate + Orthophosphate (R00762, EC 3.1.3.11). Catalysed by fructose-1,6-bisphosphatase II: glpX (CLSPO_c26900); fructose-1,6-bisphosphatase III: fbp (CLSPO_c05540).
7) D-Fructose 6-phosphate + D-Glyceraldehyde 3-phosphate <=> D-Erythrose 4-phosphate + D-Xylulose 5-phosphate. Reaction R01067 (CLSPO_c35500, CLSPO_c35510), as in step 1 of module M00007.
8) D-Erythrose 4-phosphate + Glycerone phosphate <=> Sedoheptulose 1,7-bisphosphate. Sedoheptulose 1,7-bisphosphate <=> Glycerone phosphate + D-Erythrose 4-phosphate (R01829, EC 4.1.2.13). Catalysed by fructose-bisphosphate aldolase, class II: fba.
9) From the product of step 7: D-Erythrose 4-phosphate + D-Fructose 6-phosphate <=> Sedoheptulose 7-phosphate + D-Glyceraldehyde 3-phosphate. Reaction R08575 (tal1, tal2), as in step 2 of module M00007.
10) From the product of step 8: Sedoheptulose 1,7-bisphosphate <=> Sedoheptulose 7-phosphate. Reaction R01845. No gene is listed for this step.
11) Sedoheptulose 7-phosphate + D-Glyceraldehyde 3-phosphate <=> D-Ribose 5-phosphate + D-Xylulose 5-phosphate. Reaction R01641 (CLSPO_c35500, CLSPO_c35510), as in step 3 of module M00007.
12) D-Ribose 5-phosphate <=> D-Ribulose 5-phosphate. Reaction R01056 (rpiB), as in step 5 of module M00007.
13) From the product of step 11: D-Xylulose 5-phosphate <=> D-Ribulose 5-phosphate. Reaction R01529 (rpe), as in step 4 of module M00007.
14) D-Ribulose 5-phosphate <=> D-Ribulose 1,5-bisphosphate. Reaction R01523. No gene is listed for this step.

## De novo purine biosynthesis, PRPP + glutamine => IMP (module M00048, partly present)
1) 5-Phospho-alpha-D-ribose 1-diphosphate + L-Glutamine <=> 5-Phosphoribosylamine. 5-Phosphoribosylamine + Diphosphate + L-Glutamate <=> L-Glutamine + 5-Phospho-alpha-D-ribose 1-diphosphate + H2O (R01072, EC 2.4.2.14). Catalysed by amidophosphoribosyltransferase: purF1 (CLSPO_c29500), purF2 (CLSPO_c29830).
2) 5-Phosphoribosylamine <=> 5'-Phosphoribosylglycinamide. ATP + 5-Phosphoribosylamine + Glycine <=> ADP + Orthophosphate + 5'-Phosphoribosylglycinamide (R04144, EC 6.3.4.13). Catalysed by phosphoribosylamine---glycine ligase: purD (CLSPO_c29460).
3) 5'-Phosphoribosylglycinamide <=> 5'-Phosphoribosyl-N-formylglycinamide. 10-Formyltetrahydrofolate + 5'-Phosphoribosylglycinamide <=> Tetrahydrofolate + 5'-Phosphoribosyl-N-formylglycinamide (R04325, EC 2.1.2.2). Catalysed by phosphoribosylglycinamide formyltransferase 1: purN (CLSPO_c29480).
4) 5'-Phosphoribosyl-N-formylglycinamide <=> 2-(Formamido)-N1-(5'-phosphoribosyl)acetamidine. ATP + 5'-Phosphoribosyl-N-formylglycinamide + L-Glutamine + H2O <=> ADP + Orthophosphate + 2-(Formamido)-N1-(5'-phosphoribosyl)acetamidine + L-Glutamate (R04463, EC 6.3.5.3). Catalysed by phosphoribosylformylglycinamidine synthase: purL (CLSPO_c26640).
5) 2-(Formamido)-N1-(5'-phosphoribosyl)acetamidine <=> Aminoimidazole ribotide. ATP + 2-(Formamido)-N1-(5'-phosphoribosyl)acetamidine <=> ADP + Orthophosphate + Aminoimidazole ribotide (R04208, EC 6.3.3.1). Catalysed by phosphoribosylformylglycinamidine cyclo-ligase: purM (CLSPO_c29490).
6) Aminoimidazole ribotide <=> 5-Carboxyamino-1-(5-phospho-D-ribosyl)imidazole. Reaction R07404. No gene is listed for this step.
7) 5-Carboxyamino-1-(5-phospho-D-ribosyl)imidazole <=> 1-(5-Phospho-D-ribosyl)-5-amino-4-imidazolecarboxylate (R07405, EC 5.4.99.18). Catalysed by 5-(carboxyamino)imidazole ribonucleotide mutase: purE (CLSPO_c29520).
8) 1-(5-Phospho-D-ribosyl)-5-amino-4-imidazolecarboxylate <=> 1-(5'-Phosphoribosyl)-5-amino-4-(N-succinocarboxamide)-imidazole. ATP + 1-(5-Phospho-D-ribosyl)-5-amino-4-imidazolecarboxylate + L-Aspartate <=> ADP + Orthophosphate + 1-(5'-Phosphoribosyl)-5-amino-4-(N-succinocarboxamide)-imidazole (R04591, EC 6.3.2.6). Catalysed by phosphoribosylaminoimidazole-succinocarboxamide synthase: purC (CLSPO_c29510).
9) 1-(5'-Phosphoribosyl)-5-amino-4-(N-succinocarboxamide)-imidazole <=> 1-(5'-Phosphoribosyl)-5-amino-4-imidazolecarboxamide. 1-(5'-Phosphoribosyl)-5-amino-4-(N-succinocarboxamide)-imidazole <=> Fumarate + 1-(5'-Phosphoribosyl)-5-amino-4-imidazolecarboxamide (R04559, EC 4.3.2.2). Catalysed by adenylosuccinate lyase: purB (CLSPO_c24950).
10) 1-(5'-Phosphoribosyl)-5-amino-4-imidazolecarboxamide <=> 1-(5'-Phosphoribosyl)-5-formamido-4-imidazolecarboxamide. 10-Formyltetrahydrofolate + 1-(5'-Phosphoribosyl)-5-amino-4-imidazolecarboxamide <=> Tetrahydrofolate + 1-(5'-Phosphoribosyl)-5-formamido-4-imidazolecarboxamide (R04560, EC 2.1.2.3). Catalysed by phosphoribosylaminoimidazolecarboxamide formyltransferase / IMP cyclohydrolase: purH (CLSPO_c29470).
11) 1-(5'-Phosphoribosyl)-5-formamido-4-imidazolecarboxamide <=> IMP. IMP + H2O <=> 1-(5'-Phosphoribosyl)-5-formamido-4-imidazolecarboxamide (R01127, EC 3.5.4.10). Catalysed by phosphoribosylaminoimidazolecarboxamide formyltransferase / IMP cyclohydrolase: purH.

## Tetrahydrofolate biosynthesis, GTP => THF (module M00126, partly present)
1) GTP <=> Formamidopyrimidine nucleoside triphosphate. GTP + H2O <=> Formamidopyrimidine nucleoside triphosphate (R00428, EC 3.5.4.16). Catalysed by GTP cyclohydrolase IA: folE (CLSPO_c15990).
2) Formamidopyrimidine nucleoside triphosphate <=> 2,5-Diaminopyrimidine nucleoside triphosphate. Formamidopyrimidine nucleoside triphosphate + H2O <=> 2,5-Diaminopyrimidine nucleoside triphosphate + Formate (R05046, EC 3.5.4.16). Catalysed by GTP cyclohydrolase IA: folE.
3) 2,5-Diaminopyrimidine nucleoside triphosphate <=> 2,5-Diamino-6-(5'-triphosphoryl-3',4'-trihydroxy-2'-oxopentyl)-amino-4-oxopyrimidine (R05048, EC 3.5.4.16). Catalysed by GTP cyclohydrolase IA: folE.
4) 2,5-Diamino-6-(5'-triphosphoryl-3',4'-trihydroxy-2'-oxopentyl)-amino-4-oxopyrimidine <=> 7,8-Dihydroneopterin 3'-triphosphate. 7,8-Dihydroneopterin 3'-triphosphate + H2O <=> 2,5-Diamino-6-(5'-triphosphoryl-3',4'-trihydroxy-2'-oxopentyl)-amino-4-oxopyrimidine (R04639, EC 3.5.4.16). Catalysed by GTP cyclohydrolase IA: folE.
5) 7,8-Dihydroneopterin 3'-triphosphate <=> Dihydroneopterin phosphate. Reaction R04638. No gene is listed for this step.
6) Dihydroneopterin phosphate <=> 7,8-Dihydroneopterin. Reaction R04621. No gene is listed for this step.
7) 7,8-Dihydroneopterin <=> 6-(Hydroxymethyl)-7,8-dihydropterin. 7,8-Dihydroneopterin <=> Glycolaldehyde + 6-(Hydroxymethyl)-7,8-dihydropterin (R03504, EC 4.1.2.25). Catalysed by dihydroneopterin aldolase / 2-amino-4-hydroxy-6-hydroxymethyldihydropteridine diphosphokinase: sulD (CLSPO_c08300).
8) 6-(Hydroxymethyl)-7,8-dihydropterin <=> 6-Hydroxymethyl-7,8-dihydropterin diphosphate. ATP + 6-(Hydroxymethyl)-7,8-dihydropterin <=> AMP + 6-Hydroxymethyl-7,8-dihydropterin diphosphate (R03503, EC 2.7.6.3). Catalysed by 2-amino-4-hydroxy-6-hydroxymethyldihydropteridine diphosphokinase: sulD.
9) From the product of step 7: 6-(Hydroxymethyl)-7,8-dihydropterin <=> Dihydropteroate. 6-(Hydroxymethyl)-7,8-dihydropterin + 4-Aminobenzoate <=> Dihydropteroate + H2O (R03066, EC 2.5.1.15). Catalysed by dihydropteroate synthase: folP (CLSPO_c08290).
10) From the product of step 8: 6-Hydroxymethyl-7,8-dihydropterin diphosphate <=> Dihydropteroate. 6-Hydroxymethyl-7,8-dihydropterin diphosphate + 4-Aminobenzoate <=> Diphosphate + Dihydropteroate (R03067, EC 2.5.1.15). Catalysed by dihydropteroate synthase: folP.
11) Dihydropteroate <=> Dihydrofolate. ATP + Dihydropteroate + L-Glutamate <=> ADP + Orthophosphate + Dihydrofolate (R02237, EC 6.3.2.12, 6.3.2.17). Catalysed by dihydrofolate synthase / folylpolyglutamate synthase: folC (CLSPO_c32670).
12) Dihydrofolate <=> Tetrahydrofolate. Reaction R00936 or R00939. No gene is listed for this step.

## Lysine biosynthesis, succinyl-DAP pathway, aspartate => lysine (module M00016, partly present)
1) L-Aspartate <=> 4-Phospho-L-aspartate. Reaction R00480 (CLSPO_c17060, dapG, lysC), as in step 1 of module M00018.
2) 4-Phospho-L-aspartate <=> L-Aspartate 4-semialdehyde. Reaction R02291 (asd2), as in step 2 of module M00018.
3) L-Aspartate 4-semialdehyde <=> (2S,4S)-4-Hydroxy-2,3,4,5-tetrahydrodipicolinate. L-Aspartate 4-semialdehyde + Pyruvate <=> (2S,4S)-4-Hydroxy-2,3,4,5-tetrahydrodipicolinate + H2O (R10147, EC 4.3.3.7). Catalysed by 4-hydroxy-tetrahydrodipicolinate synthase: dapA (CLSPO_c32570).
4) (2S,4S)-4-Hydroxy-2,3,4,5-tetrahydrodipicolinate <=> 2,3,4,5-Tetrahydrodipicolinate. 2,3,4,5-Tetrahydrodipicolinate + NAD+ + H2O <=> (2S,4S)-4-Hydroxy-2,3,4,5-tetrahydrodipicolinate + NADH + H+ (R04198, EC 1.17.1.8). Catalysed by 4-hydroxy-tetrahydrodipicolinate reductase: dapB1 (CLSPO_c08090), dapB2 (CLSPO_c32580). Alternatively: 2,3,4,5-Tetrahydrodipicolinate + NADP+ + H2O <=> (2S,4S)-4-Hydroxy-2,3,4,5-tetrahydrodipicolinate + NADPH + H+ (R04199, EC 1.17.1.8). Catalysed by 4-hydroxy-tetrahydrodipicolinate reductase: dapB1, dapB2.
5) 2,3,4,5-Tetrahydrodipicolinate <=> N-Succinyl-2-L-amino-6-oxoheptanedioate. Succinyl-CoA + 2,3,4,5-Tetrahydrodipicolinate + H2O <=> CoA + N-Succinyl-2-L-amino-6-oxoheptanedioate (R04365, EC 2.3.1.117). Catalysed by 2,3,4,5-tetrahydropyridine-2,6-dicarboxylate N-succinyltransferase: dapH (CLSPO_c32600).
6) N-Succinyl-2-L-amino-6-oxoheptanedioate <=> N-Succinyl-LL-2,6-diaminoheptanedioate. Reaction R04475. No gene is listed for this step.
7) N-Succinyl-LL-2,6-diaminoheptanedioate <=> LL-2,6-Diaminoheptanedioate. N-Succinyl-LL-2,6-diaminoheptanedioate + H2O <=> Succinate + LL-2,6-Diaminoheptanedioate (R02734, EC 3.5.1.18). Catalysed by succinyl-diaminopimelate desuccinylase: pepV (CLSPO_c34660).
8) LL-2,6-Diaminoheptanedioate <=> meso-2,6-Diaminoheptanedioate (R02735, EC 5.1.1.7). Catalysed by diaminopimelate epimerase: dapF (CLSPO_c19040).
9) meso-2,6-Diaminoheptanedioate <=> L-Lysine. meso-2,6-Diaminoheptanedioate <=> L-Lysine + CO2 (R00451, EC 4.1.1.20). Catalysed by diaminopimelate decarboxylase: lysA (CLSPO_c34590).

## Cobalamin biosynthesis, cobyrinate a,c-diamide => cobalamin (module M00122, partly present)
1) Cob(II)yrinate a,c diamide <=> Adenosyl cobyrinate a,c diamide. 2 ATP + 2 Cob(II)yrinate a,c diamide + [Reduced NADPH---hemoprotein reductase] <=> 2 Triphosphate + 2 Adenosyl cobyrinate a,c diamide + [Oxidized NADPH---hemoprotein reductase] (R12184, EC 2.5.1.17). Catalysed by cob(I)alamin adenosyltransferase: btuR (CLSPO_c09530).
2) Adenosyl cobyrinate a,c diamide <=> Adenosyl cobyrinate hexaamide. Adenosyl cobyrinate a,c diamide + 4 L-Glutamine + 4 ATP + 4 H2O <=> Adenosyl cobyrinate hexaamide + 4 L-Glutamate + 4 Orthophosphate + 4 ADP (R05225, EC 6.3.5.10). Catalysed by adenosylcobyric acid synthase: cobQ (CLSPO_c09110).
3) Adenosyl cobyrinate hexaamide <=> Adenosyl cobinamide. ATP + Adenosyl cobyrinate hexaamide + (R)-1-Aminopropan-2-ol <=> ADP + Orthophosphate + Adenosyl cobinamide (R07302, EC 6.3.1.10). Catalysed by adenosylcobinamide-phosphate synthase: cobD1 (CLSPO_c09120).
4) Adenosyl cobinamide <=> Adenosyl cobinamide phosphate. Adenosyl cobinamide + ATP <=> Adenosyl cobinamide phosphate + ADP (R05221, EC 2.7.1.156). Catalysed by adenosylcobinamide kinase / adenosylcobinamide-phosphate guanylyltransferase: cobU (CLSPO_c09010). Alternatively: Adenosyl cobinamide + GTP <=> Adenosyl cobinamide phosphate + GDP (R06558, EC 2.7.1.156). Catalysed by adenosylcobinamide kinase / adenosylcobinamide-phosphate guanylyltransferase: cobU.
  Alternative to steps 3-4: Adenosyl cobyrinate hexaamide <=> Adenosyl cobinamide phosphate. Adenosyl cobyrinate hexaamide + D-1-Aminopropan-2-ol O-phosphate + ATP <=> Adenosyl cobinamide phosphate + ADP + Orthophosphate (R06529, EC 6.3.1.10). Catalysed by adenosylcobinamide-phosphate synthase: cobD1.
5) Adenosyl cobinamide phosphate <=> Adenosine-GDP-cobinamide. Adenosyl cobinamide phosphate + GTP <=> Adenosine-GDP-cobinamide + Diphosphate (R05222, EC 2.7.7.62). Catalysed by adenosylcobinamide kinase / adenosylcobinamide-phosphate guanylyltransferase: cobU.
6) New starting compound: Dimethylbenzimidazole <=> N1-(5-Phospho-alpha-D-ribosyl)-5,6-dimethylbenzimidazole. Reaction R04148. No gene is listed for this step.
7) N1-(5-Phospho-alpha-D-ribosyl)-5,6-dimethylbenzimidazole <=> alpha-Ribazole. N1-(5-Phospho-alpha-D-ribosyl)-5,6-dimethylbenzimidazole + H2O <=> alpha-Ribazole + Orthophosphate (R04594, EC 3.1.3.73). Catalysed by alpha-ribazole phosphatase: CLSPO_c08200.
8) Adenosine-GDP-cobinamide + alpha-Ribazole <=> Cobamide coenzyme. Cobamide coenzyme + GMP <=> Adenosine-GDP-cobinamide + alpha-Ribazole (R05223, EC 2.7.8.26). Catalysed by adenosylcobinamide-GDP ribazoletransferase: cobS (CLSPO_c08220).

## Riboflavin biosynthesis, plants and bacteria, GTP => riboflavin/FMN/FAD (module M00125, partly present)
1) GTP <=> 2,5-Diamino-6-(5-phospho-D-ribosylamino)pyrimidin-4(3H)-one. GTP + 4 H2O <=> Formate + 2,5-Diamino-6-(5-phospho-D-ribosylamino)pyrimidin-4(3H)-one + 2 Orthophosphate (R00425, EC 3.5.4.25). Catalysed by 3,4-dihydroxy 2-butanone 4-phosphate synthase / GTP cyclohydrolase II: ribBA (CLSPO_c29350).
2) 2,5-Diamino-6-(5-phospho-D-ribosylamino)pyrimidin-4(3H)-one <=> 5-Amino-6-(5'-phosphoribosylamino)uracil. 2,5-Diamino-6-(5-phospho-D-ribosylamino)pyrimidin-4(3H)-one + H2O <=> 5-Amino-6-(5'-phosphoribosylamino)uracil + Ammonia (R03459, EC 3.5.4.26). Catalysed by diaminohydroxyphosphoribosylaminopyrimidine deaminase / 5-amino-6-(5-phosphoribosylamino)uracil reductase: ribD (CLSPO_c29370).
3) 5-Amino-6-(5'-phosphoribosylamino)uracil <=> 5-Amino-6-(5'-phospho-D-ribitylamino)uracil. 5-Amino-6-(5'-phospho-D-ribitylamino)uracil + NADP+ <=> 5-Amino-6-(5'-phosphoribosylamino)uracil + NADPH + H+ (R03458, EC 1.1.1.193). Catalysed by diaminohydroxyphosphoribosylaminopyrimidine deaminase / 5-amino-6-(5-phosphoribosylamino)uracil reductase: ribD.
4) 5-Amino-6-(5'-phospho-D-ribitylamino)uracil <=> 5-Amino-6-(1-D-ribitylamino)uracil. Reaction R07280. No gene is listed for this step.
5) New starting compound: D-Ribulose 5-phosphate <=> L-3,4-Dihydroxybutan-2-one 4-phosphate. D-Ribulose 5-phosphate <=> L-3,4-Dihydroxybutan-2-one 4-phosphate + Formate (R07281, EC 4.1.99.12). Catalysed by 3,4-dihydroxy 2-butanone 4-phosphate synthase: ribB (CLSPO_c29900); 3,4-dihydroxy 2-butanone 4-phosphate synthase / GTP cyclohydrolase II: ribBA.
6) 5-Amino-6-(1-D-ribitylamino)uracil + L-3,4-Dihydroxybutan-2-one 4-phosphate <=> 6,7-Dimethyl-8-(D-ribityl)lumazine. 5-Amino-6-(1-D-ribitylamino)uracil + L-3,4-Dihydroxybutan-2-one 4-phosphate <=> 6,7-Dimethyl-8-(D-ribityl)lumazine + 2 H2O + Orthophosphate (R04457, EC 2.5.1.78). Catalysed by 6,7-dimethyl-8-ribityllumazine synthase: ribH (CLSPO_c29340).
7) 6,7-Dimethyl-8-(D-ribityl)lumazine <=> Riboflavin. 2 6,7-Dimethyl-8-(D-ribityl)lumazine <=> Riboflavin + 5-Amino-6-(1-D-ribitylamino)uracil (R00066, EC 2.5.1.9). Catalysed by riboflavin synthase: ribE (CLSPO_c29360).
8) Riboflavin <=> FMN. ATP + Riboflavin <=> ADP + FMN (R00549, EC 2.7.1.26). Catalysed by riboflavin kinase / FMN adenylyltransferase: ribC (CLSPO_c25140).
9) FMN <=> FAD. ATP + FMN <=> Diphosphate + FAD (R00161, EC 2.7.7.2). Catalysed by riboflavin kinase / FMN adenylyltransferase: ribC.

## Citrate cycle (TCA cycle, Krebs cycle) (module M00009, partly present)
1) Acetyl-CoA + Oxaloacetate <=> Citrate. Reaction R00351 (leuA), as in step 1 of module M00010.
2) Citrate <=> Isocitrate. Reaction R01325 (leuC), as in step 2 of module M00010. Then: Reaction R01900 (leuC), as in step 2 of module M00010. Alternatively: Reaction R01324 (leuC), as in step 2 of module M00010.
3) Isocitrate <=> 2-Oxoglutarate. Reaction R00709 (icd), as in step 3 of module M00010.
4) 2-Oxoglutarate + Enzyme N6-(lipoyl)lysine => [Dihydrolipoyllysine-residue succinyltransferase] S-succinyldihydrolipoyllysine. Reaction R00621 then R03316 or R01700. No gene is listed for this step.
5) [Dihydrolipoyllysine-residue succinyltransferase] S-succinyldihydrolipoyllysine => Succinyl-CoA + Enzyme N6-(dihydrolipoyl)lysine. Reaction R02570. No gene is listed for this step.
6) Enzyme N6-(dihydrolipoyl)lysine <=> Enzyme N6-(lipoyl)lysine. Reaction R07618 (lpd1, lpd2), as in step 4 of module M00307.
  Alternative to steps 4-5: 2-Oxoglutarate <=> Succinyl-CoA. 2 Reduced ferredoxin + Succinyl-CoA + CO2 + 2 H+ <=> 2 Oxidized ferredoxin + 2-Oxoglutarate + CoA (R01197, EC 1.2.7.11, 1.2.7.3). Catalysed by 2-oxoglutarate/2-oxoacid ferredoxin oxidoreductase subunit alpha: vorB; 2-oxoglutarate/2-oxoacid ferredoxin oxidoreductase subunit beta: vorA2; 2-oxoglutarate ferredoxin oxidoreductase subunit delta: CLSPO_c35860; 2-oxoglutarate ferredoxin oxidoreductase subunit gamma: vorA1 (CLSPO_c35830).
7) Succinyl-CoA <=> Succinate. Reaction R00405 or R00432 or R00727 or R10343. No gene is listed for this step.
8) Succinate <=> Fumarate. Reaction R02164. No gene is listed for this step.
9) Fumarate <=> (S)-Malate. (S)-Malate <=> Fumarate + H2O (R01082, EC 4.2.1.2). Catalysed by fumarate hydratase subunit alpha: CLSPO_c36040; fumarate hydratase subunit beta: fumB (CLSPO_c36030).
10) (S)-Malate <=> Oxaloacetate. Reaction R00342 or R00361. No gene is listed for this step.

## Methionine biosynthesis, aspartate => homoserine => methionine (module M00017, partly present)
1) L-Aspartate <=> 4-Phospho-L-aspartate. Reaction R00480 (CLSPO_c17060, dapG, lysC), as in step 1 of module M00018.
2) 4-Phospho-L-aspartate <=> L-Aspartate 4-semialdehyde. Reaction R02291 (asd2), as in step 2 of module M00018.
3) L-Aspartate 4-semialdehyde <=> L-Homoserine. Reaction R01773 (hom1, hom2), as in step 3 of module M00018. Alternatively: Reaction R01775 (hom1, hom2), as in step 3 of module M00018.
4) L-Homoserine <=> O-Succinyl-L-homoserine. Succinyl-CoA + L-Homoserine <=> CoA + O-Succinyl-L-homoserine (R01777, EC 2.3.1.46). Catalysed by homoserine O-succinyltransferase/O-acetyltransferase: metA (CLSPO_c18670).
5) O-Succinyl-L-homoserine <=> L-Cystathionine. Reaction R03260. No gene is listed for this step.
6) From the product of step 3: L-Homoserine <=> O-Phospho-L-homoserine. Reaction R01771 (thrB), as in step 4 of module M00018.
7) O-Phospho-L-homoserine <=> L-Cystathionine. Reaction R13363. No gene is listed for this step.
8) L-Cystathionine <=> L-Homocysteine. L-Cystathionine + H2O <=> L-Homocysteine + Ammonia + Pyruvate (R01286, EC 4.4.1.13). Catalysed by cysteine-S-conjugate beta-lyase: metC (CLSPO_c07610); cysteine-S-conjugate beta-lyase: patB1 (CLSPO_c14420), patB2 (CLSPO_c19660).
9) L-Homocysteine <=> L-Methionine. 5-Methyltetrahydrofolate + L-Homocysteine <=> Tetrahydrofolate + L-Methionine (R00946, EC 2.1.1.13). Catalysed by 5-methyltetrahydrofolate--homocysteine methyltransferase: metH (CLSPO_c16780).

## C5 isoprenoid biosynthesis, non-mevalonate pathway (module M00096, partly present)
1) D-Glyceraldehyde 3-phosphate + Pyruvate <=> 1-Deoxy-D-xylulose 5-phosphate. Pyruvate + D-Glyceraldehyde 3-phosphate <=> 1-Deoxy-D-xylulose 5-phosphate + CO2 (R05636, EC 2.2.1.7). Catalysed by 1-deoxy-D-xylulose-5-phosphate synthase: dxs (CLSPO_c18740).
2) 1-Deoxy-D-xylulose 5-phosphate <=> 2-C-Methyl-D-erythritol 4-phosphate. 2-C-Methyl-D-erythritol 4-phosphate + NADP+ <=> 1-Deoxy-D-xylulose 5-phosphate + NADPH + H+ (R05688, EC 1.1.1.267). Catalysed by 1-deoxy-D-xylulose-5-phosphate reductoisomerase: dxr (CLSPO_c25260).
3) 2-C-Methyl-D-erythritol 4-phosphate <=> 4-(Cytidine 5'-diphospho)-2-C-methyl-D-erythritol. 2-C-Methyl-D-erythritol 4-phosphate + CTP <=> 4-(Cytidine 5'-diphospho)-2-C-methyl-D-erythritol + Diphosphate (R05633, EC 2.7.7.60). Catalysed by 2-C-methyl-D-erythritol 4-phosphate cytidylyltransferase: ispD (CLSPO_c36700).
4) 4-(Cytidine 5'-diphospho)-2-C-methyl-D-erythritol <=> 2-Phospho-4-(cytidine 5'-diphospho)-2-C-methyl-D-erythritol. 4-(Cytidine 5'-diphospho)-2-C-methyl-D-erythritol + ATP <=> 2-Phospho-4-(cytidine 5'-diphospho)-2-C-methyl-D-erythritol + ADP (R05634, EC 2.7.1.148). Catalysed by 4-diphosphocytidyl-2-C-methyl-D-erythritol kinase: ispE (CLSPO_c01460).
5) 2-Phospho-4-(cytidine 5'-diphospho)-2-C-methyl-D-erythritol <=> 2-C-Methyl-D-erythritol 2,4-cyclodiphosphate. 2-Phospho-4-(cytidine 5'-diphospho)-2-C-methyl-D-erythritol <=> 2-C-Methyl-D-erythritol 2,4-cyclodiphosphate + CMP (R05637, EC 4.6.1.12). Catalysed by 2-C-methyl-D-erythritol 2,4-cyclodiphosphate synthase: ispF (CLSPO_c00940).
6) 2-C-Methyl-D-erythritol 2,4-cyclodiphosphate <=> 1-Hydroxy-2-methyl-2-butenyl 4-diphosphate. 2-C-Methyl-D-erythritol 2,4-cyclodiphosphate + 2 Reduced ferredoxin <=> 1-Hydroxy-2-methyl-2-butenyl 4-diphosphate + H2O + 2 Oxidized ferredoxin (R08689, EC 1.17.7.1). Catalysed by (E)-4-hydroxy-3-methylbut-2-enyl-diphosphate synthase: ispG (CLSPO_c25240). Alternatively: 1-Hydroxy-2-methyl-2-butenyl 4-diphosphate + H2O + Oxidized flavodoxin <=> 2-C-Methyl-D-erythritol 2,4-cyclodiphosphate + Reduced flavodoxin (R10859, EC 1.17.7.3). Catalysed by (E)-4-hydroxy-3-methylbut-2-enyl-diphosphate synthase: ispG.
7) 1-Hydroxy-2-methyl-2-butenyl 4-diphosphate <=> Isopentenyl diphosphate. 1-Hydroxy-2-methyl-2-butenyl 4-diphosphate + 2 Reduced ferredoxin + 2 H+ <=> Isopentenyl diphosphate + 2 Oxidized ferredoxin + H2O (R05884, EC 1.17.7.4). Catalysed by 4-hydroxy-3-methylbut-2-en-1-yl diphosphate reductase: ispH (CLSPO_c17980).
8) Isopentenyl diphosphate <=> Dimethylallyl diphosphate. Reaction R01123. No gene is listed for this step.

## Reductive citrate cycle (Arnon-Buchanan cycle) (module M00173, partly present)
1) Acetyl-CoA <=> Pyruvate. Reaction R01196 (vorB, vorA2, nifJ1, nifJ2), as in the alternative to steps 1-3 of module M00307. Alternatively: Reaction R10866 (nifJ1, nifJ2), as in the alternative to steps 1-3 of module M00307.
2) Pyruvate <=> Phosphoenolpyruvate. ATP + Pyruvate + Orthophosphate <=> AMP + Phosphoenolpyruvate + Diphosphate (R00206, EC 2.7.9.1). Catalysed by pyruvate, orthophosphate dikinase: ppdK (CLSPO_c30320).
3) Phosphoenolpyruvate <=> Oxaloacetate. Reaction R00345. No gene is listed for this step.
  Alternative to steps 2-3: Pyruvate <=> Oxaloacetate. ATP + Pyruvate + HCO3- <=> ADP + Orthophosphate + Oxaloacetate (R00344, EC 6.4.1.1). Catalysed by pyruvate carboxylase: pyc (CLSPO_c34320).
4) Oxaloacetate <=> (S)-Malate. Reaction R00342. No gene is listed for this step.
5) (S)-Malate <=> Fumarate. Reaction R01082 (CLSPO_c36040, fumB), as in step 9 of module M00009.
6) Fumarate <=> Succinate. Reaction R02164 or R00402. No gene is listed for this step.
7) Succinate <=> Succinyl-CoA. Reaction R00405. No gene is listed for this step.
8) Succinyl-CoA <=> 2-Oxoglutarate. Reaction R01197 (vorB, vorA2, CLSPO_c35860, vorA1), as in the alternative to steps 4-5 of module M00009.
9) 2-Oxoglutarate <=> Isocitrate. Reaction R00267. No gene is listed for this step.
10) Isocitrate <=> cis-Aconitate. Reaction R01900 (leuC), as in step 2 of module M00010.
11) cis-Aconitate <=> Citrate. Reaction R01325 (leuC), as in step 2 of module M00010.
12) Citrate <=> (3S)-Citryl-CoA. Reaction R01322. No gene is listed for this step.
13) (3S)-Citryl-CoA <=> Oxaloacetate + Acetyl-CoA. Reaction R00354. No gene is listed for this step.

## Cobalamin biosynthesis, aerobic, uroporphyrinogen III => precorrin 2 => cobyrinate a,c-diamide (module M00925, partly present)
1) Uroporphyrinogen III <=> Precorrin 2. Reaction R03194 (hemD), as in step 1 of module M00924.
2) Precorrin 2 <=> Precorrin 3A. S-Adenosyl-L-methionine + Precorrin 2 <=> S-Adenosyl-L-homocysteine + Precorrin 3A + H+ (R03948, EC 2.1.1.130). Catalysed by precorrin-2/cobalt-factor-2 C20-methyltransferase: cbiL.
3) Precorrin 3A <=> Precorrin 3B. Reaction R05217. No gene is listed for this step.
4) Precorrin 3B <=> Precorrin 4. S-Adenosyl-L-methionine + Precorrin 3B <=> S-Adenosyl-L-homocysteine + Precorrin 4 (R05180, EC 2.1.1.131). Catalysed by precorrin-3B C17-methyltransferase / cobalt-factor III methyltransferase: cbiH.
5) Precorrin 4 <=> Precorrin 5. S-Adenosyl-L-methionine + Precorrin 4 <=> S-Adenosyl-L-homocysteine + Precorrin 5 (R05181, EC 2.1.1.133). Catalysed by precorrin-4/cobalt-precorrin-4 C11-methyltransferase: cbiF.
6) Precorrin 5 <=> Precorrin 6X. Reaction R05219. No gene is listed for this step.
7) Precorrin 6X <=> Precorrin 6Y. Precorrin 6Y + NADP+ <=> Precorrin 6X + NADPH + H+ (R05150, EC 1.3.1.54). Catalysed by precorrin-6A/cobalt-precorrin-6A reductase: cbiJ.
8) Precorrin 6Y <=> Precorrin 8X. Reaction R05149. No gene is listed for this step.
9) Precorrin 8X <=> Hydrogenobyrinate (R05177, EC 5.4.99.61). Catalysed by precorrin-8X/cobalt-precorrin-8 methylmutase: cbiC.
10) Hydrogenobyrinate <=> Hydrogenobyrinate a,c diamide. Hydrogenobyrinate + 2 L-Glutamine + 2 ATP + 2 H2O <=> Hydrogenobyrinate a,c diamide + 2 Orthophosphate + 2 L-Glutamate + 2 ADP (R05224, EC 6.3.5.9). Catalysed by cobyrinic acid a,c-diamide synthase: cobB.
11) Hydrogenobyrinate a,c diamide <=> Cob(II)yrinate a,c diamide. Reaction R05227. No gene is listed for this step.

## PreQ1 biosynthesis, GTP => 7-Aminomethyl-7-deazaguanine (module M00988, partly present)
1) GTP <=> Formamidopyrimidine nucleoside triphosphate. Reaction R00428 (folE), as in step 1 of module M00126.
2) Formamidopyrimidine nucleoside triphosphate <=> 2,5-Diaminopyrimidine nucleoside triphosphate. Reaction R05046 (folE), as in step 2 of module M00126.
3) 2,5-Diaminopyrimidine nucleoside triphosphate <=> 2,5-Diamino-6-(5'-triphosphoryl-3',4'-trihydroxy-2'-oxopentyl)-amino-4-oxopyrimidine. Reaction R05048 (folE), as in step 3 of module M00126.
4) 2,5-Diamino-6-(5'-triphosphoryl-3',4'-trihydroxy-2'-oxopentyl)-amino-4-oxopyrimidine <=> 7,8-Dihydroneopterin 3'-triphosphate. Reaction R04639 (folE), as in step 4 of module M00126.
5) 7,8-Dihydroneopterin 3'-triphosphate <=> 6-Carboxy-5,6,7,8-tetrahydropterin. 7,8-Dihydroneopterin 3'-triphosphate + H2O <=> 6-Carboxy-5,6,7,8-tetrahydropterin + Acetaldehyde + Triphosphate (R09959, EC 4.1.2.50). Catalysed by 6-pyruvoyltetrahydropterin/6-carboxytetrahydropterin synthase: queD (CLSPO_c08280), CLSPO_c15970.
6) 6-Carboxy-5,6,7,8-tetrahydropterin <=> 7-Carboxy-7-carbaguanine. 6-Carboxy-5,6,7,8-tetrahydropterin <=> 7-Carboxy-7-carbaguanine + Ammonia (R10002, EC 4.3.99.3). Catalysed by 7-carboxy-7-deazaguanine synthase: queE (CLSPO_c15980).
7) 7-Carboxy-7-carbaguanine <=> 7-Cyano-7-carbaguanine. 2 ATP + Ammonia + 7-Carboxy-7-carbaguanine <=> 2 AMP + 2 Diphosphate + 7-Cyano-7-carbaguanine (R09978, EC 6.3.4.20). Catalysed by 7-cyano-7-deazaguanine synthase: queC (CLSPO_c16000).
8) 7-Cyano-7-carbaguanine <=> 7-Aminomethyl-7-carbaguanine. Reaction R07605. No gene is listed for this step.

## Valine/isoleucine biosynthesis, pyruvate => valine / 2-oxobutanoate => isoleucine (module M00019, partly present)
1) Pyruvate <=> (S)-2-Acetolactate. (S)-2-Acetolactate + CO2 <=> 2 Pyruvate (R00226, EC 2.2.1.6). Catalysed by acetolactate synthase I/II/III large subunit: ilvB.
2) (S)-2-Acetolactate => 3-Hydroxy-3-methyl-2-oxobutanoic acid. Reaction R05071. No gene is listed for this step.
3) 3-Hydroxy-3-methyl-2-oxobutanoic acid => (R)-2,3-Dihydroxy-3-methylbutanoate. Reaction R04440. No gene is listed for this step.
4) (R)-2,3-Dihydroxy-3-methylbutanoate <=> 3-Methyl-2-oxobutanoic acid. (R)-2,3-Dihydroxy-3-methylbutanoate <=> 3-Methyl-2-oxobutanoic acid + H2O (R04441, EC 4.2.1.9). Catalysed by dihydroxy-acid dehydratase: ilvD (CLSPO_c03190).
5) 3-Methyl-2-oxobutanoic acid <=> L-Valine. Reaction R01214 (ilvE, CLSPO_c28290), as in step 1 of module M00119.
6) New starting compound: 2-Oxobutanoate <=> (S)-2-Aceto-2-hydroxybutanoate. Pyruvate + 2-Oxobutanoate <=> (S)-2-Aceto-2-hydroxybutanoate + CO2 (R08648, EC 2.2.1.6). Catalysed by acetolactate synthase I/II/III large subunit: ilvB.
7) (S)-2-Aceto-2-hydroxybutanoate => (R)-3-Hydroxy-3-methyl-2-oxopentanoate. Reaction R05069. No gene is listed for this step.
8) (R)-3-Hydroxy-3-methyl-2-oxopentanoate => (R)-2,3-Dihydroxy-3-methylpentanoate. Reaction R05068. No gene is listed for this step.
9) (R)-2,3-Dihydroxy-3-methylpentanoate <=> (S)-3-Methyl-2-oxopentanoic acid. (R)-2,3-Dihydroxy-3-methylpentanoate <=> (S)-3-Methyl-2-oxopentanoic acid + H2O (R05070, EC 4.2.1.9). Catalysed by dihydroxy-acid dehydratase: ilvD.
10) (S)-3-Methyl-2-oxopentanoic acid <=> L-Isoleucine. L-Isoleucine + 2-Oxoglutarate <=> (S)-3-Methyl-2-oxopentanoic acid + L-Glutamate (R02199, EC 2.6.1.42). Catalysed by branched-chain amino acid aminotransferase: ilvE, CLSPO_c28290.

## Shikimate pathway, phosphoenolpyruvate + erythrose-4P => chorismate (module M00022, partly present)
1) Phosphoenolpyruvate + D-Erythrose 4-phosphate <=> 2-Dehydro-3-deoxy-D-arabino-heptonate 7-phosphate. Phosphoenolpyruvate + D-Erythrose 4-phosphate + H2O <=> 2-Dehydro-3-deoxy-D-arabino-heptonate 7-phosphate + Orthophosphate (R01826, EC 2.5.1.54). Catalysed by 3-deoxy-7-phosphoheptulonate synthase: aroA1 (CLSPO_c15030), aroF (CLSPO_c20040).
2) 2-Dehydro-3-deoxy-D-arabino-heptonate 7-phosphate <=> 3-Dehydroquinate. 2-Dehydro-3-deoxy-D-arabino-heptonate 7-phosphate <=> 3-Dehydroquinate + Orthophosphate (R03083, EC 4.2.3.4). Catalysed by 3-dehydroquinate synthase: aroB (CLSPO_c15010), kanC (CLSPO_c21720).
3) 3-Dehydroquinate <=> 3-Dehydroshikimate. 3-Dehydroquinate <=> 3-Dehydroshikimate + H2O (R03084, EC 4.2.1.10). Catalysed by 3-dehydroquinate dehydratase II: aroQ (CLSPO_c18910).
4) 3-Dehydroshikimate <=> Shikimate. Reaction R02413. No gene is listed for this step.
5) Shikimate <=> Shikimate 3-phosphate. ATP + Shikimate <=> ADP + Shikimate 3-phosphate (R02412, EC 2.7.1.71). Catalysed by shikimate kinase: aroK (CLSPO_c18920).
6) Shikimate 3-phosphate <=> 5-O-(1-Carboxyvinyl)-3-phosphoshikimate. Phosphoenolpyruvate + Shikimate 3-phosphate <=> Orthophosphate + 5-O-(1-Carboxyvinyl)-3-phosphoshikimate (R03460, EC 2.5.1.19). Catalysed by 3-phosphoshikimate 1-carboxyvinyltransferase: aroA2 (CLSPO_c15040).
7) 5-O-(1-Carboxyvinyl)-3-phosphoshikimate <=> Chorismate. 5-O-(1-Carboxyvinyl)-3-phosphoshikimate <=> Chorismate + Orthophosphate (R01714, EC 4.2.3.5). Catalysed by chorismate synthase: aroC (CLSPO_c31050).

## Thiamine biosynthesis, prokaryotes, AIR (+ DXP/tyrosine) => TMP/TPP (module M00127, partly present)
1) Sulfur-carrier protein <=> Adenylyl-[sulfur-carrier protein]. Sulfur-carrier protein + ATP <=> Adenylyl-[sulfur-carrier protein] + Diphosphate (R07459, EC 2.7.7.73). Catalysed by sulfur carrier protein ThiS adenylyltransferase: thiF (CLSPO_c21790).
2) Adenylyl-[sulfur-carrier protein] <=> Thiocarboxy-[sulfur-carrier protein]. Reaction R07461. No gene is listed for this step.
3) New starting compound: L-Tyrosine <=> Iminoglycine. L-Tyrosine + S-Adenosyl-L-methionine + Reduced acceptor <=> Iminoglycine + 4-Cresol + 5'-Deoxyadenosine + L-Methionine + Acceptor (R10246, EC 4.1.99.19). Catalysed by 2-iminoacetate synthase: thiH (CLSPO_c21810), hydG (CLSPO_c37660).
4) 1-Deoxy-D-xylulose 5-phosphate + Iminoglycine + Thiocarboxy-[sulfur-carrier protein] <=> 2-[(2R,5Z)-2-Carboxy-4-methylthiazol-5(2H)-ylidene]ethyl phosphate. 1-Deoxy-D-xylulose 5-phosphate + Iminoglycine + Thiocarboxy-[sulfur-carrier protein] <=> 2-[(2R,5Z)-2-Carboxy-4-methylthiazol-5(2H)-ylidene]ethyl phosphate + Sulfur-carrier protein + 2 H2O (R10247, EC 2.8.1.10). Catalysed by thiazole synthase: thiG (CLSPO_c21800).
5) 2-[(2R,5Z)-2-Carboxy-4-methylthiazol-5(2H)-ylidene]ethyl phosphate <=> 2-(2-Carboxy-4-methylthiazol-5-yl)ethyl phosphate. Reaction R09977. No gene is listed for this step.
